Valine, leucine, and isoleucine metabolism in an organism or community that the file does not name
Subsystem of MegaModel for ASV00004 from 2 GCFs (ModelSEED/ProjectNotebooks), a genome-scale metabolic model of an organism or community that the file does not name. It holds 4 reactions and 3 genes.
The model file names no subsystems; reactions are grouped by the subsystem or pathway that their identifiers have in BiGG, VMH, KEGG or MetaCyc, so a group may be only a fragment of its pathway.

1. Isoleucine Transaminase, EC 2.6.1.42
   L-isoleucine + 2-Oxoglutarate <-> 3-methyl-2-oxopentanoate + L-glutamate  (cytosol)
   Genes: 930942.3.1669_18.peg

2. Leucine Transaminase, EC 2.6.1.42, 2.6.1.6, 2.6.1.67
   2-Oxoglutarate + L-leucine <-> 4-methyl-2-oxopentanoate + L-glutamate  (cytosol)
   Genes: 930942.3.1669_18.peg

3. Valine Transaminase, EC 2.6.1.42, 2.6.1.6
   L-valine + 2-Oxoglutarate <-> 3-methyl-2-oxobutanoate + L-glutamate  (cytosol)
   Genes: 930942.3.1669_18.peg

4. Lipoamide synthase, EC 1.2.4.1
   S-Acetyldihydrolipoamide + Thiamine diphosphate -> lipoamide + Hydroxy ethyl Thiamin diphosphate  (cytosol)
   Genes: g.3735.peg.89 and g.3735.peg.782

Genes: 930942.3.1669_18.peg, g.3735.peg.89, g.3735.peg.782